One subsystem of 33945.8 (emmamglass/ProbioticsAndWomensHealth), a genome-scale metabolic model of Enterococcus avium: 13 reactions and 12 genes.
The model file names no subsystems; reactions are grouped by the subsystem or pathway that their identifiers have in BiGG, VMH, KEGG or MetaCyc, so a group may be only a fragment of its pathway.
Identifiers like eav:EH197_07635 are KEGG genes, often of other species, which seem to stand in for this genome's matching genes.

- 4--cytidine5-diphospho-2-C-methyl-D-erythritol + ATP <-> 2-phospho-4--cytidine5-diphospho-2-C-methyl-D-erythritol + ADP + H+ in the cytosol. Cdp-Me Kinase (EC 2.7.1.148), encoded by eav:EH197_07635.
- Mevalonic acid + 2 NAD + CoA <-> 2 NADH + 2 H+ + HMG-CoA in the cytosol. Hydroxymethylglutaryl-Coa Reductase (EC 1.1.1.88), encoded by eav:EH197_12215.
- 1-Hydroxy-2-methyl-2-butenyl 4-diphosphate + NADH + H+ -> H2O + NAD + DMAPP in the cytosol. (E)-4-hydroxy-3-methylbut-2-en-1-yl diphosphate reductase (EC 1.17.1.2), encoded by sth:STH1670.
- Isopentenyldiphosphate <-> DMAPP in the cytosol. Isopentenylpyrophosphate Isomerase (EC 5.3.3.2), encoded by eav:EH197_08375.
- Isopentenyldiphosphate + DMAPP -> PPi + H+ + Geranyldiphosphate in the cytosol. (2E,6E)-farnesyl diphosphate synthetase (EC 2.5.1.1), encoded by eav:EH197_19150.
- Geranyldiphosphate + Isopentenyldiphosphate -> PPi + H+ + Farnesyldiphosphate in the cytosol. (2E,6E)-farnesyl diphosphate synthase (EC 2.5.1.10), encoded by eav:EH197_19150.
- Farnesyldiphosphate + 4 Isopentenyldiphosphate -> all-trans-Heptaprenyl diphosphate + 4 PPi + 4 H+ in the cytosol. Heppp Synthase (EC 2.5.1.30), encoded by eav:EH197_14930 or eav:EH197_07110 or sth:STH903 or eav:EH197_07105.
- Isopentenyldiphosphate + Farnesyldiphosphate -> Geranylgeranyl diphosphate + PPi + H+ in the cytosol. Trans,Trans-Farnesyl-Diphosphate:Isopentenyl-Diphosphate Farnesyltranstransferase (EC 2.5.1.29), encoded by eav:EH197_19150.
- NADPH + H+ + 1-Hydroxy-2-methyl-2-butenyl 4-diphosphate -> H2O + NADP + Isopentenyldiphosphate in the cytosol. (E)-4-hydroxy-3-methylbut-2-en-1-yl diphosphate reductase (EC 1.17.1.2), encoded by sth:STH1670.
- trans,trans,cis-Geranylgeranyl diphosphate + 7 Isopentenyldiphosphate -> 7 PPi + 7 H+ + Bactoprenyl diphosphate in the cytosol. Di-Trans,Poly-Cis-Decaprenyl-Diphosphate:Isopentenyl-Diphosphate (EC 2.5.1.31), encoded by eav:EH197_18310.
- ATP + Mevalonic acid <-> 5-phosphomevalonate + ADP + H+ in the cytosol. ATP:(R)-mevalonate 5-phosphotransferase (EC 2.7.1.36), no gene assigned.
- 5-phosphomevalonate + ATP + H+ <-> ADP + 5-diphosphomevalonate in the cytosol. Atp:(R)-5-Phosphomevalonate Phosphotransferase (EC 2.7.4.2), encoded by eav:EH197_08380.
- 5-diphosphomevalonate + ATP -> Isopentenyldiphosphate + ADP + Phosphate + CO2 in the cytosol. Atp:(R)-5-Diphosphomevalonate Carboxy-Lyase (Adding Atp; Isopentenyl-Diphosphate-Forming) (EC 4.1.1.33), encoded by eav:EH197_08385.

Genes: eav:EH197_08385, eav:EH197_14930, eav:EH197_07110, sth:STH903, eav:EH197_07105, eav:EH197_08375, eav:EH197_18310, eav:EH197_07635, eav:EH197_12215, sth:STH1670, eav:EH197_08380, eav:EH197_19150

Subsystem: Terpenoid backbone biosynthesis